A KEGG organism pathway
Organism: Rahnella bonaserana (Prokaryotes > Bacteria > Enterobacteria > Rahnella) (part 8 of 8)
Projected from a reference pathway through KEGG orthologs, so not all of it need apply to this organism.

## Further reactions
  Glutathione disulfide <=> Glutathione. 2 Glutathione + ROOH <=> Glutathione disulfide + H2O + ROH (R12578, EC 1.11.1.27). Catalysed by glutathione-dependent peroxiredoxin: QNM34_21830.
  L-Fucono-1,5-lactone <=> L-Fuconate. L-Fucono-1,5-lactone + H2O <=> L-Fuconate (R10689, EC 3.1.1.120). Catalysed by L-fucono-1,5-lactonase: QNM34_09900.
  Peptide <=> L-Proline. Peptide + H2O <=> L-Proline + Peptide (R00135, EC 3.4.11.5). Catalysed by proline iminopeptidase: pip (QNM34_14795).
  Pyridoxal <=> Pyridoxal phosphate. Pyridoxal phosphate + H2O <=> Pyridoxal + Orthophosphate (R00173, EC 3.1.3.74). Catalysed by pyridoxal phosphatase: QNM34_16000; sugar-phosphatase / pyridoxal phosphatase: yigL.
  4-Carboxy-4-hydroxy-2-oxoadipate <=> Oxaloacetate. 4-Carboxy-4-hydroxy-2-oxoadipate <=> Oxaloacetate + Pyruvate (R00350, EC 4.1.3.17). Catalysed by 4-hydroxy-4-methyl-2-oxoglutarate aldolase: QNM34_13290.
  L-Asparagine <=> L-Aspartate. L-Asparagine + H2O <=> L-Aspartate + Ammonia (R00485, EC 3.5.1.1). Catalysed by L-asparaginase / beta-aspartyl-peptidase: QNM34_07215.
  L-Asparagine <=> L-Aspartate. ATP + L-Aspartate + L-Glutamine + H2O <=> AMP + Diphosphate + L-Asparagine + L-Glutamate (R00578, EC 6.3.5.4). Catalysed by asparagine synthase (glutamine-hydrolysing): asnB (QNM34_16415).
  ITP <=> IDP. ITP + H2O <=> IDP + Orthophosphate (R00719, EC 3.6.1.73). Catalysed by inosine/xanthosine triphosphatase: yjjX (QNM34_19375).
  ITP <=> IMP. ITP + H2O <=> IMP + Diphosphate (R00720, EC 3.6.1.66). Catalysed by XTP/dITP diphosphohydrolase: QNM34_18210; nucleoside triphosphate diphosphatase: mazG.
  ITP <=> IDP. ATP + IDP <=> ADP + ITP (R00722, EC 2.7.4.6). Catalysed by nucleoside-diphosphate kinase: ndk.
  Ethanol <=> Acetaldehyde. Ethanol + NADP+ <=> Acetaldehyde + NADPH + H+ (R00746, EC 1.1.1.2). Catalysed by alcohol/geraniol dehydrogenase (NADP+): QNM34_02880; alcohol dehydrogenase (NADP+): QNM34_12025, QNM34_12250.
  Ethanol <=> Acetaldehyde. Ethanol + NAD+ <=> Acetaldehyde + NADH + H+ (R00754, EC 1.1.1.1). Catalysed by S-(hydroxymethyl)glutathione dehydrogenase / alcohol dehydrogenase: QNM34_07245; alcohol dehydrogenase: yiaY, fucO.
  D-Ribose <=> D-Ribose 5-phosphate. ATP + D-Ribose <=> ADP + D-Ribose 5-phosphate (R01051, EC 2.7.1.15). Catalysed by ribokinase: rbsK (QNM34_17885), rbsK (QNM34_22380).
  ADP-ribose <=> D-Ribose 5-phosphate. ADP-ribose + H2O <=> AMP + D-Ribose 5-phosphate (R01054, EC 3.6.1.13, 3.6.1.-). Catalysed by ADP-ribose diphosphatase: nudF (QNM34_02825); ADP compounds hydrolase: nudE (QNM34_01200).
  2-Oxosuccinamate <=> Oxaloacetate. 2-Oxosuccinamate + H2O <=> Oxaloacetate + Ammonia (R00348, EC 3.5.1.3). Catalysed by omega-amidase: QNM34_04845.
  5-Methylcytosine <=> Thymine. 5-Methylcytosine + H2O <=> Thymine + Ammonia (R01411, EC 3.5.4.1). Catalysed by cytosine/creatinine deaminase: QNM34_01290, QNM34_12395.
  Deoxycytidine <=> dCMP. dCMP + H2O <=> Deoxycytidine + Orthophosphate (R01664, EC 3.1.3.5, 3.1.3.89). Catalysed by 5'-nucleotidase: QNM34_16410; 5'/3'-nucleotidase: surE; 5'-deoxynucleotidase: yfbR.
  Pyridoxal <=> Pyridoxine. Pyridoxine + NADP+ <=> Pyridoxal + NADPH + H+ (R01708, EC 1.1.1.65). Catalysed by pyridoxine 4-dehydrogenase: QNM34_10950.
  Pyridoxal <=> Pyridoxamine. Pyridoxamine + H2O + Oxygen <=> Pyridoxal + Ammonia + Hydrogen peroxide (R01710, EC 1.4.3.5). Catalysed by pyridoxamine 5'-phosphate oxidase: pdxH.
  Pyridoxal <=> Pyridoxine. Pyridoxine + Oxygen <=> Pyridoxal + Hydrogen peroxide (R01711, EC 1.4.3.5). Catalysed by pyridoxamine 5'-phosphate oxidase: pdxH.
  (R)-S-Lactoylglutathione <=> (R)-Lactate. (R)-S-Lactoylglutathione + H2O <=> Glutathione + (R)-Lactate (R01736, EC 3.1.2.6). Catalysed by hydroxyacylglutathione hydrolase: gloB (QNM34_04715), QNM34_07620.
  2-Keto-D-gluconic acid <=> D-Gluconic acid. D-Gluconic acid + NADP+ <=> 2-Keto-D-gluconic acid + NADPH + H+ (R01739, EC 1.1.1.215). Catalysed by glyoxylate/hydroxypyruvate/2-ketogluconate reductase: ghrB.
  2-Keto-D-gluconic acid <=> D-Gluconic acid. D-Gluconic acid + FAD <=> 2-Keto-D-gluconic acid + FADH2 (R01741, EC 1.1.99.3). Catalysed by gluconate 2-dehydrogenase alpha chain: QNM34_09460, QNM34_15790; gluconate 2-dehydrogenase gamma chain: QNM34_09465, QNM34_15795.
  O-Acetyl-L-homoserine <=> L-Homoserine. Acetyl-CoA + L-Homoserine <=> CoA + O-Acetyl-L-homoserine (R01776, EC 2.3.1.31). Catalysed by homoserine O-succinyltransferase/O-acetyltransferase: metA.
  Quinate <=> 3-Dehydroquinate. Quinate + PQQ <=> PQQH2 + 3-Dehydroquinate (R01873, EC 1.1.5.8). Catalysed by quinate dehydrogenase (quinone): QNM34_09305.
  O-Acetyl-L-homoserine <=> L-Homocysteine. O-Acetyl-L-homoserine + Thiosulfate + Thioredoxin + H+ <=> L-Homocysteine + Sulfite + Thioredoxin disulfide + Acetate (R02026). Catalysed by cystathionine gamma-synthase: metB.
  Mannitol <=> D-Mannitol 1-phosphate. D-Mannitol 1-phosphate + H2O <=> Mannitol + Orthophosphate (R02167, EC 3.1.3.22). Catalysed by mannitol-1-/sugar-/sorbitol-6-phosphatase: QNM34_06435; mannitol-1-/sugar-/sorbitol-6-/2-deoxyglucose-6-phosphatase: hxpB (QNM34_14395).
  D-Mannitol 1-phosphate <=> D-Fructose 6-phosphate. D-Mannitol 1-phosphate + NAD+ <=> D-Fructose 6-phosphate + NADH + H+ (R00758, EC 1.1.1.17). Catalysed by mannitol-1-phosphate 5-dehydrogenase: QNM34_00145.
  (S)-Lactaldehyde <=> (S)-Lactate. (S)-Lactaldehyde + NAD+ + H2O <=> (S)-Lactate + NADH + H+ (R01446, EC 1.2.1.22). Catalysed by lactaldehyde dehydrogenase / glycolaldehyde dehydrogenase: aldA.
  (S)-Lactaldehyde <=> Methylglyoxal. (S)-Lactaldehyde + NAD+ <=> Methylglyoxal + NADH + H+ (R10715, EC 1.1.1.6). Catalysed by glycerol dehydrogenase: QNM34_12175.
  Arachidonate <=> Phosphatidylcholine. Phosphatidylcholine + H2O <=> 1-Acyl-sn-glycero-3-phosphocholine + Arachidonate (R01317, EC 3.1.1.4). Catalysed by phospholipase A1/A2: pldA.
  Nicotinamide-beta-riboside <=> Nicotinamide. Nicotinamide-beta-riboside + Orthophosphate <=> Nicotinamide + alpha-D-Ribose 1-phosphate (R02294, EC 2.4.2.1). Catalysed by purine-nucleoside phosphorylase: deoD.
  Nicotinamide-beta-riboside <=> Nicotinamide D-ribonucleotide. Nicotinamide D-ribonucleotide + H2O <=> Nicotinamide-beta-riboside + Orthophosphate (R02323, EC 3.1.3.5). Catalysed by 5'-nucleotidase: QNM34_16410; 5'/3'-nucleotidase: surE.
  Nicotinamide D-ribonucleotide <=> NAD+. NAD+ + H2O <=> AMP + Nicotinamide D-ribonucleotide (R00103, EC 3.6.1.22, 3.6.1.9). Catalysed by NAD+ diphosphatase: nudC; nucleoside triphosphate diphosphatase: mazG.
  Nicotinamide D-ribonucleotide <=> NAD+. ATP + Nicotinamide D-ribonucleotide <=> Diphosphate + NAD+ (R00137, EC 2.7.7.1, 2.7.7.18). Catalysed by nicotinate-nucleotide adenylyltransferase: nadD; HTH-type transcriptional regulator, transcriptional repressor of NAD biosynthesis genes: nadR.
  Nicotinamide D-ribonucleotide <=> Nicotinate D-ribonucleotide. Nicotinamide D-ribonucleotide + H2O <=> Nicotinate D-ribonucleotide + Ammonia (R02322, EC 3.5.1.42). Catalysed by nicotinamide-nucleotide amidase: pncC (QNM34_03430).
  Nicotinamide-beta-riboside <=> Nicotinamide D-ribonucleotide. ATP + Nicotinamide-beta-riboside <=> ADP + Nicotinamide D-ribonucleotide (R02324, EC 2.7.1.22). Catalysed by HTH-type transcriptional regulator, transcriptional repressor of NAD biosynthesis genes: nadR.
  Propane-1-ol <=> Propanal. Propane-1-ol + NAD+ <=> Propanal + NADH + H+ (R02377, EC 1.1.1.202). Catalysed by 1-propanol dehydrogenase: QNM34_08705.
  L-Rhamnose <=> L-Rhamnulose (R02437, EC 5.3.1.14). Catalysed by L-rhamnose isomerase: QNM34_19565.
  L-Rhamnulose <=> L-Rhamnulose 1-phosphate. ATP + L-Rhamnulose <=> ADP + L-Rhamnulose 1-phosphate (R03014, EC 2.7.1.5). Catalysed by rhamnulokinase: rhaB.
  L-Rhamnulose 1-phosphate <=> Glycerone phosphate. L-Rhamnulose 1-phosphate <=> Glycerone phosphate + (S)-Lactaldehyde (R02263, EC 4.1.2.19). Catalysed by rhamnulose-1-phosphate aldolase: rhaD.
  L-Rhamnonate <=> 2-Dehydro-3-deoxy-L-rhamnonate. L-Rhamnonate <=> 2-Dehydro-3-deoxy-L-rhamnonate + H2O (R03774, EC 4.2.1.90). Catalysed by L-rhamnonate dehydratase: rhmD (QNM34_21335).
  2,4-Diketo-3-deoxy-L-fuconate <=> (S)-Lactate. 2,4-Diketo-3-deoxy-L-fuconate + H2O <=> (S)-Lactate + Pyruvate (R10691, EC 3.7.1.26). Catalysed by 2,4-didehydro-3-deoxy-L-rhamnonate hydrolase: QNM34_09910.
  Deoxycytidine <=> Deoxyuridine. Deoxycytidine + H2O <=> Deoxyuridine + Ammonia (R02485, EC 3.5.4.5). Catalysed by cytidine deaminase: cdd.
  Deoxyuridine <=> dUMP. dUMP + H2O <=> Deoxyuridine + Orthophosphate (R02102, EC 3.1.3.5, 3.1.3.89). Catalysed by 5'-nucleotidase: QNM34_16410; 5'/3'-nucleotidase: surE; 5'-deoxynucleotidase: yfbR.
  Deoxyuridine <=> Uracil. Deoxyuridine + Orthophosphate <=> Uracil + 2-Deoxy-D-ribose 1-phosphate (R02484, EC 2.4.2.3, 2.4.2.4, 2.4.2.1). Catalysed by uridine phosphorylase: udp; thymidine phosphorylase: deoA; purine-nucleoside phosphorylase: deoD.
  (R)-Lactaldehyde <=> Methylglyoxal. (R)-Lactaldehyde + NAD+ <=> Methylglyoxal + NADH + H+ (R02527, EC 1.1.1.79). Catalysed by glyoxylate/hydroxypyruvate reductase: ghrA.
  (R)-S-Lactoylglutathione <=> Methylglyoxal. (R)-S-Lactoylglutathione <=> Glutathione + Methylglyoxal (R02530, EC 4.4.1.5). Catalysed by lactoylglutathione lyase: gloA (QNM34_14070).
  Mannitol <=> D-Mannitol 1-phosphate. Protein N(pi)-phospho-L-histidine + Mannitol <=> Protein histidine + D-Mannitol 1-phosphate (R02704, EC 2.7.1.197). Catalysed by mannitol PTS system EIICBA or EIICB component: QNM34_00140.
  beta-D-Fructose 6-phosphate <=> alpha-D-Glucose 6-phosphate. alpha-D-Glucose 6-phosphate <=> beta-D-Fructose 6-phosphate (R02740, EC 5.3.1.9). Catalysed by glucose-6-phosphate isomerase: pgi; glucose-6-phosphate isomerase, archaeal: QNM34_19240, QNM34_19245.
  2-Deoxy-D-ribose 1-phosphate <=> 2-Deoxy-D-ribose 5-phosphate (R02749, EC 5.4.2.7). Catalysed by phosphopentomutase: deoB.
  2-Deoxy-D-ribose 5-phosphate <=> D-Glyceraldehyde 3-phosphate. 2-Deoxy-D-ribose 5-phosphate <=> D-Glyceraldehyde 3-phosphate + Acetaldehyde (R01066, EC 4.1.2.4). Catalysed by deoxyribose-phosphate aldolase: deoC (QNM34_19460).
  2-Deoxy-D-ribose 5-phosphate <=> Deoxyribose. 2-Deoxy-D-ribose 5-phosphate + ADP <=> Deoxyribose + ATP (R02750, EC 2.7.1.15). Catalysed by ribokinase: rbsK.
  3-Oxoacyl-[acyl-carrier protein] <=> (3R)-3-Hydroxyacyl-[acyl-carrier protein]. (3R)-3-Hydroxyacyl-[acyl-carrier protein] + NADP+ <=> 3-Oxoacyl-[acyl-carrier protein] + NADPH + H+ (R02767, EC 1.1.1.100). Catalysed by 3-oxoacyl-[acyl-carrier protein] reductase: QNM34_04675, QNM34_12615, QNM34_13585, fabG, QNM34_20615.
  (3R)-3-Hydroxyacyl-[acyl-carrier protein] <=> trans-2,3-Dehydroacyl-[acyl-carrier protein]. (3R)-3-Hydroxyacyl-[acyl-carrier protein] <=> trans-2,3-Dehydroacyl-[acyl-carrier protein] + H2O (R10208, EC 4.2.1.59). Catalysed by 3-hydroxyacyl-[acyl-carrier protein] dehydratase / trans-2-decenoyl-[acyl-carrier protein] isomerase: fabA; 3-hydroxyacyl-[acyl-carrier-protein] dehydratase: fabZ.
  UDP-N-acetylmuramoyl-L-alanine <=> UDP-N-acetylmuramoyl-L-alanyl-D-glutamate. ATP + UDP-N-acetylmuramoyl-L-alanine + D-Glutamate <=> ADP + Orthophosphate + UDP-N-acetylmuramoyl-L-alanyl-D-glutamate (R02783, EC 6.3.2.9). Catalysed by UDP-N-acetylmuramoylalanine--D-glutamate ligase: murD (QNM34_18970).
  UDP-N-acetylmuramoyl-L-alanyl-gamma-D-glutamyl-L-lysine <=> UDPMurNAc(oyl-L-Ala-D-gamma-Glu-L-Lys-D-Ala-D-Ala). ATP + UDP-N-acetylmuramoyl-L-alanyl-gamma-D-glutamyl-L-lysine + D-Alanyl-D-alanine <=> ADP + Orthophosphate + UDPMurNAc(oyl-L-Ala-D-gamma-Glu-L-Lys-D-Ala-D-Ala) (R04573, EC 6.3.2.10). Catalysed by UDP-N-acetylmuramoyl-tripeptide--D-alanyl-D-alanine ligase: murF.
  UDPMurNAc(oyl-L-Ala-D-gamma-Glu-L-Lys-D-Ala-D-Ala) <=> MurAc(oyl-L-Ala-D-gamma-Glu-L-Lys-D-Ala-D-Ala)-diphospho-undecaprenol. UDPMurNAc(oyl-L-Ala-D-gamma-Glu-L-Lys-D-Ala-D-Ala) + di-trans,poly-cis-Undecaprenyl phosphate <=> UMP + MurAc(oyl-L-Ala-D-gamma-Glu-L-Lys-D-Ala-D-Ala)-diphospho-undecaprenol (R05629, EC 2.7.8.13). Catalysed by phospho-N-acetylmuramoyl-pentapeptide-transferase: mraY.
  MurAc(oyl-L-Ala-D-gamma-Glu-L-Lys-D-Ala-D-Ala)-diphospho-undecaprenol <=> Undecaprenyl-diphospho-N-acetylmuramoyl-(N-acetylglucosamine)-L-alanyl-gamma-D-glutamyl-L-lysyl-D-alanyl-D-alanine. MurAc(oyl-L-Ala-D-gamma-Glu-L-Lys-D-Ala-D-Ala)-diphospho-undecaprenol + UDP-N-acetyl-alpha-D-glucosamine <=> Undecaprenyl-diphospho-N-acetylmuramoyl-(N-acetylglucosamine)-L-alanyl-gamma-D-glutamyl-L-lysyl-D-alanyl-D-alanine + UDP (R05662, EC 2.4.1.227). Catalysed by UDP-N-acetylglucosamine--N-acetylmuramyl-(pentapeptide) pyrophosphoryl-undecaprenol N-acetylglucosamine transferase: murG.
  XTP <=> Xanthosine 5'-phosphate. XTP + H2O <=> Xanthosine 5'-phosphate + Diphosphate (R02720, EC 3.6.1.66). Catalysed by XTP/dITP diphosphohydrolase: QNM34_18210.
  Pantetheine <=> Pantetheine 4'-phosphate. ATP + Pantetheine <=> ADP + Pantetheine 4'-phosphate (R02971, EC 2.7.1.33). Catalysed by type I pantothenate kinase: coaA.
  3-Mercaptolactate <=> Mercaptopyruvate. 3-Mercaptolactate + NAD+ <=> Mercaptopyruvate + NADH + H+ (R03104, EC 1.1.1.27). Catalysed by L-lactate dehydrogenase: QNM34_16735.
  UDP-N-acetylmuramoyl-L-alanine <=> UDP-N-acetylmuramate. ATP + UDP-N-acetylmuramate + L-Alanine <=> ADP + Orthophosphate + UDP-N-acetylmuramoyl-L-alanine (R03193, EC 6.3.2.8). Catalysed by UDP-N-acetylmuramate--alanine ligase: murC (QNM34_18955).
  O-Acetyl-L-homoserine <=> L-Cystathionine. O-Acetyl-L-homoserine + L-Cysteine <=> L-Cystathionine + Acetate (R03217, EC 2.5.1.48). Catalysed by cystathionine gamma-synthase: metB.
  2-Carboxy-2,5-dihydro-5-oxofuran-2-acetate <=> 2-Oxo-2,3-dihydrofuran-5-acetate. 2-Carboxy-2,5-dihydro-5-oxofuran-2-acetate <=> 2-Oxo-2,3-dihydrofuran-5-acetate + CO2 (R03470, EC 4.1.1.44). Catalysed by 4-carboxymuconolactone decarboxylase: QNM34_05990, QNM34_13450.
  2',3'-Cyclic AMP <=> 3'-AMP. 2',3'-Cyclic AMP + H2O <=> 3'-AMP (R03537, EC 3.1.4.16). Catalysed by 2',3'-cyclic-nucleotide 2'-phosphodiesterase / 3'-nucleotidase: QNM34_02115.
  3'-AMP <=> Adenosine. 3'-AMP + H2O <=> Adenosine + Orthophosphate (R01562, EC 3.1.3.6). Catalysed by 2',3'-cyclic-nucleotide 2'-phosphodiesterase / 3'-nucleotidase: QNM34_02115; 5'/3'-nucleotidase: surE.
  2',3'-Cyclic UMP <=> 3'-UMP. 2',3'-Cyclic UMP + H2O <=> 3'-UMP (R03538, EC 3.1.4.16). Catalysed by 2',3'-cyclic-nucleotide 2'-phosphodiesterase / 3'-nucleotidase: QNM34_02115.
  3'-UMP <=> Uridine. 3'-UMP + H2O <=> Uridine + Orthophosphate (R01877, EC 3.1.3.6). Catalysed by 2',3'-cyclic-nucleotide 2'-phosphodiesterase / 3'-nucleotidase: QNM34_02115; 5'/3'-nucleotidase: surE.
  Carbamate <=> Carbamoyl phosphate. ATP + Carbamate <=> ADP + Carbamoyl phosphate (R01395, EC 2.7.2.2, 6.3.5.5). Catalysed by carbamate kinase: arcC; carbamoyl-phosphate synthase large subunit: carB; carbamoyl-phosphate synthase small subunit: carA.
  D-Allose <=> D-Allose 6-phosphate. ATP + D-Allose <=> ADP + D-Allose 6-phosphate (R03576, EC 2.7.1.55). Catalysed by allose kinase: alsK (QNM34_17890).
  D-Allulose 6-phosphate <=> D-Fructose 6-phosphate (R09031, EC 5.1.3.-). Catalysed by D-allulose-6-phosphate 3-epimerase: alsE (QNM34_17895).
  L-Selenocysteine <=> L-Alanine + Hydrogen selenide. L-Selenocysteine + Reduced acceptor <=> Hydrogen selenide + L-Alanine + Acceptor (R03599, EC 4.4.1.16). Catalysed by cysteine desulfurase / selenocysteine lyase: sufS (QNM34_14150).
  Selenophosphoric acid <=> L-Selenocysteinyl-tRNA(Sec). L-Seryl-tRNA(Sec) + Selenophosphoric acid <=> L-Selenocysteinyl-tRNA(Sec) + Orthophosphate (R08219, EC 2.9.1.1). Catalysed by L-seryl-tRNA(Ser) seleniumtransferase: QNM34_20275.
  Linoleate <=> Phosphatidylcholine. Phosphatidylcholine + H2O <=> 1-Acyl-sn-glycero-3-phosphocholine + Linoleate (R07064, EC 3.1.1.4). Catalysed by phospholipase A1/A2: pldA.
  Glutaminyl-tRNA <=> L-Glutamine. ATP + L-Glutamine + tRNA(Gln) <=> AMP + Diphosphate + Glutaminyl-tRNA (R03652, EC 6.1.1.18). Catalysed by glutaminyl-tRNA synthetase: glnS (QNM34_16385).
  2-Dehydro-3-deoxy-L-fuconate <=> L-Fuconate. L-Fuconate <=> 2-Dehydro-3-deoxy-L-fuconate + H2O (R03688, EC 4.2.1.68). Catalysed by L-fuconate dehydratase: QNM34_09905.
  Phylloquinone <=> Phylloquinol. Phylloquinone + NADH + H+ <=> Phylloquinol + NAD+ (R03816, EC 1.6.5.2). Catalysed by NAD(P)H dehydrogenase (quinone): QNM34_05400; NAD(P)H dehydrogenase (quinone): QNM34_09750.
  2',3'-Cyclic CMP <=> 3'-CMP. 2',3'-Cyclic CMP + H2O <=> 3'-CMP (R03929, EC 3.1.4.16). Catalysed by 2',3'-cyclic-nucleotide 2'-phosphodiesterase / 3'-nucleotidase: QNM34_02115.
  3'-CMP <=> Cytidine. 3'-CMP + H2O <=> Cytidine + Orthophosphate (R02370, EC 3.1.3.6). Catalysed by 2',3'-cyclic-nucleotide 2'-phosphodiesterase / 3'-nucleotidase: QNM34_02115; 5'/3'-nucleotidase: surE.
  3-Hydroxyisovaleryl-CoA <=> 3-Methylcrotonyl-CoA. 3-Hydroxyisovaleryl-CoA <=> 3-Methylcrotonyl-CoA + H2O (R04137, EC 4.2.1.17). Catalysed by 3-hydroxyacyl-CoA dehydrogenase / enoyl-CoA hydratase / 3-hydroxybutyryl-CoA epimerase: fadJ; 3-hydroxyacyl-CoA dehydrogenase / enoyl-CoA hydratase / 3-hydroxybutyryl-CoA epimerase / enoyl-CoA isomerase: fadB.
  alpha-D-Galactosyl-(1->4)-beta-D-galactosyl-(1->4)-beta-D-glucosyl-(1<->1)-ceramide <=> Lactosylceramide. alpha-D-Galactosyl-(1->4)-beta-D-galactosyl-(1->4)-beta-D-glucosyl-(1<->1)-ceramide + H2O <=> D-Galactose + Lactosylceramide (R03618, EC 3.2.1.22). Catalysed by alpha-galactosidase: QNM34_00090.
  (2S,3S)-3-Hydroxy-2-methylbutanoyl-CoA <=> 2-Methylacetoacetyl-CoA. (2S,3S)-3-Hydroxy-2-methylbutanoyl-CoA + NAD+ <=> 2-Methylacetoacetyl-CoA + NADH + H+ (R04203, EC 1.1.1.35). Catalysed by 3-hydroxyacyl-CoA dehydrogenase / enoyl-CoA hydratase / 3-hydroxybutyryl-CoA epimerase: fadJ; 3-hydroxyacyl-CoA dehydrogenase / enoyl-CoA hydratase / 3-hydroxybutyryl-CoA epimerase / enoyl-CoA isomerase: fadB.
  (2S,3S)-3-Hydroxy-2-methylbutanoyl-CoA <=> 2-Methylbut-2-enoyl-CoA. (2S,3S)-3-Hydroxy-2-methylbutanoyl-CoA <=> 2-Methylbut-2-enoyl-CoA + H2O (R04204, EC 4.2.1.17). Catalysed by 3-hydroxyacyl-CoA dehydrogenase / enoyl-CoA hydratase / 3-hydroxybutyryl-CoA epimerase: fadJ; 3-hydroxyacyl-CoA dehydrogenase / enoyl-CoA hydratase / 3-hydroxybutyryl-CoA epimerase / enoyl-CoA isomerase: fadB.
  (1E)-4-Oxobut-1-ene-1,2,4-tricarboxylate <=> (1E,3E)-4-Hydroxybuta-1,3-diene-1,2,4-tricarboxylate (R07839, EC 5.3.2.8). Catalysed by 4-oxalomesaconate tautomerase: QNM34_13295.
  4-Carboxy-4-hydroxy-2-oxoadipate <=> (1E)-4-Oxobut-1-ene-1,2,4-tricarboxylate. 4-Carboxy-4-hydroxy-2-oxoadipate <=> (1E)-4-Oxobut-1-ene-1,2,4-tricarboxylate + H2O (R04478, EC 4.2.1.83). Catalysed by 4-oxalomesaconate hydratase: galB (QNM34_13285).
  L-Selenocysteine <=> L-Selenocystathionine. O-Phosphorylhomoserine + L-Selenocysteine <=> L-Selenocystathionine + Orthophosphate (R04944, EC 2.5.1.48). Catalysed by cystathionine gamma-synthase: metB.
  L-Selenocystathionine <=> Selenohomocysteine. L-Selenocystathionine + H2O <=> Selenohomocysteine + Ammonia + Pyruvate (R04941, EC 4.4.1.13). Catalysed by cysteine-S-conjugate beta-lyase: metC; cysteine-S-conjugate beta-lyase: QNM34_11260, QNM34_13090.
  Selenohomocysteine <=> L-Selenomethionine. Selenohomocysteine + 5-Methyltetrahydropteroyltri-L-glutamate <=> L-Selenomethionine + Tetrahydropteroyltri-L-glutamate (R09365, EC 2.1.1.13, 2.1.1.14). Catalysed by 5-methyltetrahydrofolate--homocysteine methyltransferase: metH; 5-methyltetrahydropteroyltriglutamate--homocysteine methyltransferase: QNM34_09855, metE.
  L-Selenomethionine <=> Methaneselenol. L-Selenomethionine + H2O <=> Methaneselenol + Ammonia + 2-Oxobutanoate (R04770, EC 4.4.1.11). Catalysed by methionine-gamma-lyase: QNM34_00965.
  L-Selenomethionine <=> Selenomethionyl-tRNA(Met). ATP + L-Selenomethionine + tRNA(Met) <=> AMP + Diphosphate + Selenomethionyl-tRNA(Met) (R04773, EC 6.1.1.10). Catalysed by methionyl-tRNA synthetase: metG (QNM34_12905).
  L-Selenocysteine <=> L-Selenocystathionine. O-Succinyl-L-homoserine + L-Selenocysteine <=> L-Selenocystathionine + Succinate (R04946, EC 2.5.1.48). Catalysed by cystathionine gamma-synthase: metB.
  2',3'-Cyclic GMP <=> Guanosine 3'-phosphate. 2',3'-Cyclic GMP + H2O <=> Guanosine 3'-phosphate (R05135, EC 3.1.4.16). Catalysed by 2',3'-cyclic-nucleotide 2'-phosphodiesterase / 3'-nucleotidase: QNM34_02115.
  Guanosine 3'-phosphate <=> Guanosine. Guanosine 3'-phosphate + H2O <=> Guanosine + Orthophosphate (R02148, EC 3.1.3.6). Catalysed by 2',3'-cyclic-nucleotide 2'-phosphodiesterase / 3'-nucleotidase: QNM34_02115; 5'/3'-nucleotidase: surE.
  trans-3-Chloroallyl aldehyde <=> trans-3-Chloro-2-propene-1-ol. trans-3-Chloro-2-propene-1-ol + NAD+ <=> trans-3-Chloroallyl aldehyde + NADH + H+ (R05233, EC 1.1.1.1). Catalysed by S-(hydroxymethyl)glutathione dehydrogenase / alcohol dehydrogenase: QNM34_07245; alcohol dehydrogenase: yiaY, fucO.
  cis-3-Chloroallyl aldehyde <=> cis-3-Chloro-2-propene-1-ol. cis-3-Chloro-2-propene-1-ol + NAD+ <=> cis-3-Chloroallyl aldehyde + NADH + H+ (R05234, EC 1.1.1.1). Catalysed by S-(hydroxymethyl)glutathione dehydrogenase / alcohol dehydrogenase: QNM34_07245; alcohol dehydrogenase: yiaY, fucO.
  Chloroacetic acid <=> Glycolate. Chloroacetic acid + H2O <=> Glycolate + Hydrochloric acid (R05287, EC 3.8.1.3). Catalysed by haloacetate dehalogenase: QNM34_07130.
  cis-2-Chloro-4-carboxymethylenebut-2-en-1,4-olide <=> 2-Chloromaleylacetate. cis-2-Chloro-4-carboxymethylenebut-2-en-1,4-olide + H2O <=> 2-Chloromaleylacetate (R05511, EC 3.1.1.45). Catalysed by carboxymethylenebutenolidase: QNM34_21190.
  D-Galactarate <=> 5-Dehydro-4-deoxy-D-glucarate. D-Galactarate <=> 5-Dehydro-4-deoxy-D-glucarate + H2O (R05608, EC 4.2.1.42). Catalysed by galactarate dehydratase: garD (QNM34_02925).
  Reduced riboflavin <=> Riboflavin. Reduced riboflavin + NADP+ <=> Riboflavin + NADPH + H+ (R05707, EC 1.5.1.41). Catalysed by NAD(P)H-flavin reductase: fre.
  D-Sorbitol <=> Sorbitol 6-phosphate. Protein N(pi)-phospho-L-histidine + D-Sorbitol <=> Protein histidine + Sorbitol 6-phosphate (R05820, EC 2.7.1.198). Catalysed by glucitol/sorbitol PTS system EIIA component: srlB (QNM34_18730); glucitol/sorbitol PTS system EIIB component: QNM34_18735; glucitol/sorbitol PTS system EIIC component: QNM34_18740.
  Sorbitol 6-phosphate <=> D-Fructose 6-phosphate. Sorbitol 6-phosphate + NAD+ <=> D-Fructose 6-phosphate + NADH + H+ (R07133, EC 1.1.1.140). Catalysed by sorbitol-6-phosphate 2-dehydrogenase: srlD (QNM34_18725).
  L-Allothreonine <=> Glycine. L-Allothreonine <=> Glycine + Acetaldehyde (R06171, EC 4.1.2.48). Catalysed by threonine aldolase: ltaE.
  1-(1-Alkenyl)-sn-glycero-3-phosphoethanolamine <=> O-1-Alk-1-enyl-2-acyl-sn-glycero-3-phosphoethanolamine. O-1-Alk-1-enyl-2-acyl-sn-glycero-3-phosphoethanolamine + H2O <=> 1-(1-Alkenyl)-sn-glycero-3-phosphoethanolamine + Carboxylate (R07379, EC 3.1.1.4). Catalysed by phospholipase A1/A2: pldA.
  (R)-Lipoate <=> Lipoyl-AMP. ATP + (R)-Lipoate <=> Diphosphate + Lipoyl-AMP (R07770, EC 6.3.1.20). Catalysed by lipoate---protein ligase: QNM34_14265.
  4-Fluoromuconolactone <=> 2-Maleylacetate. 4-Fluoromuconolactone + H2O <=> 2-Maleylacetate + Hydrofluoric acid (R08121, EC 3.1.1.45). Catalysed by carboxymethylenebutenolidase: QNM34_21190.
  Reduced riboflavin <=> Riboflavin. Reduced riboflavin + NAD+ <=> Riboflavin + NADH + H+ (R09750, EC 1.5.1.41). Catalysed by NAD(P)H-flavin reductase: fre.
  Linamarin <=> Acetone cyanohydrin. Linamarin + H2O <=> Acetone cyanohydrin + beta-D-Glucose (R10040, EC 3.2.1.21). Catalysed by beta-glucosidase: bglX.
  Biotin sulfoxide <=> Biotin. Biotin sulfoxide + NADPH + H+ <=> Biotin + NADP+ + H2O (R10127, EC 1.-.-.-). Catalysed by biotin/methionine sulfoxide reductase: QNM34_04210.
  2-Dehydro-3-deoxy-L-fuconate <=> 2,4-Diketo-3-deoxy-L-fuconate. 2-Dehydro-3-deoxy-L-fuconate + NAD+ <=> 2,4-Diketo-3-deoxy-L-fuconate + NADH + H+ (R10690, EC 1.1.1.434). Catalysed by 2-dehydro-3-deoxy-L-fuconate 4-dehydrogenase: QNM34_09915.
  Propane-1,2-diol <=> Hydroxyacetone. Propane-1,2-diol + NAD+ <=> Hydroxyacetone + NADH + H+ (R10717, EC 1.1.1.6). Catalysed by glycerol dehydrogenase: QNM34_12175.
  L-Allothreonine <=> L-2-Amino-3-oxobutanoic acid. L-Allothreonine + NADP+ <=> L-2-Amino-3-oxobutanoic acid + NADPH + H+ (R10851, EC 1.1.1.381). Catalysed by 3-hydroxy acid dehydrogenase / malonic semialdehyde reductase: ydfG.
  (S)-2-Aminobutanoate <=> 2-Oxobutanoate. (S)-2-Aminobutanoate + 2-Oxoglutarate <=> 2-Oxobutanoate + L-Glutamate (R10991, EC 2.6.1.42). Catalysed by branched-chain amino acid aminotransferase: QNM34_21690.
  (S)-2-Aminobutanoate <=> gamma-L-Glutamyl-L-2-aminobutyrate. ATP + L-Glutamate + (S)-2-Aminobutanoate <=> ADP + Orthophosphate + gamma-L-Glutamyl-L-2-aminobutyrate (R10993, EC 6.3.2.2). Catalysed by glutamate---cysteine ligase: gshA.
  gamma-L-Glutamyl-L-2-aminobutyrate <=> Ophthalmate. ATP + gamma-L-Glutamyl-L-2-aminobutyrate + Glycine <=> ADP + Orthophosphate + Ophthalmate (R10994, EC 6.3.2.3). Catalysed by glutathione synthase: gshB.
  (R)-Lipoate <=> Enzyme N6-(lipoyl)lysine. ATP + (R)-Lipoate + [Lipoyl-carrier protein]-L-lysine <=> Protein N6-(lipoyl)lysine + AMP + Diphosphate (R11143, EC 6.3.1.20). Catalysed by lipoate---protein ligase: QNM34_14265.
  Oxamate <=> Oxalate. Oxamate + H2O <=> Oxalate + Ammonia (R11617, EC 3.5.1.126). Catalysed by oxamate amidohydrolase: QNM34_04785.
  H. pylori KDO2-lipid IVA <=> Stearoyl-KDO2-lipid IVA. Octadecanoyl-[acyl-carrier protein] + H. pylori KDO2-lipid IVA <=> Stearoyl-KDO2-lipid IVA + Acyl-carrier protein (R12193, EC 2.3.1.-). Catalysed by Kdo2-lipid IVA lauroyltransferase/acyltransferase: QNM34_15280.
  Acyl-[acyl-carrier protein] <=> Acyl phosphate. Acyl-[acyl-carrier protein] + Orthophosphate <=> Acyl phosphate + Acyl-carrier protein (R12240, EC 2.3.1.274). Catalysed by phosphate acyltransferase: plsX (QNM34_15180).
  (R)-Lipoate <=> Lipoylprotein. ATP + (R)-Lipoate + Glycine cleavage system H <=> Lipoylprotein + AMP + Diphosphate (R12433, EC 6.3.1.20). Catalysed by lipoate---protein ligase: QNM34_14265.
  Dihydrolipoate <=> Dihydrolipoyl-AMP. ATP + Dihydrolipoate <=> Dihydrolipoyl-AMP + Diphosphate (R12434). Catalysed by lipoate---protein ligase: QNM34_14265.
  Daidzin <=> Daidzein. Daidzin + H2O <=> Daidzein + beta-D-Glucose (R13051, EC 3.2.1.21). Catalysed by beta-glucosidase: bglX.
  beta-L-Fucopyranose <=> L-Fucono-1,5-lactone. beta-L-Fucopyranose + NADP+ <=> L-Fucono-1,5-lactone + NADPH + H+ (R13105, EC 1.1.1.435). Catalysed by L-fucose dehydrogenase: QNM34_09895.
  Acyl-[acyl-carrier protein] + Malonyl-[acyl-carrier protein] <=> 3-Oxoacyl-[acyl-carrier protein] + CO2 + Acyl-carrier protein (R02768, EC 2.3.1.179, 2.3.1.41). Catalysed by 3-oxoacyl-[acyl-carrier-protein] synthase I: QNM34_04665, fabB; 3-oxoacyl-[acyl-carrier-protein] synthase II: QNM34_04680, QNM34_12630, fabF.

## Other genes on the map
  cydX (QNM34_16190): cytochrome bd-I oxidase subunit CydX [K00424; EC 7.1.1.7]
  atpB (QNM34_22445): F0F1 ATP synthase subunit A [K02108]
  atpF (QNM34_22455): F0F1 ATP synthase subunit B [K02109]
  atpE (QNM34_22450): F0F1 ATP synthase subunit C [K02110]
  atpA (QNM34_22465): F0F1 ATP synthase subunit alpha [K02111; EC 7.1.2.2, 7.2.2.1]
  atpD (QNM34_22475): F0F1 ATP synthase subunit beta [K02112; EC 7.1.2.2, 7.2.2.1]
  atpH (QNM34_22460): F0F1 ATP synthase subunit delta [K02113]
  QNM34_22480: F0F1 ATP synthase subunit epsilon [K02114]
  atpG (QNM34_22470): F0F1 ATP synthase subunit gamma [K02115]
  QNM34_17300: cytochrome o ubiquinol oxidase subunit III [K02299]
  QNM34_17305: cytochrome o ubiquinol oxidase subunit IV [K02300]
  nagB (QNM34_16395): glucosamine-6-phosphate deaminase [K02564; EC 3.5.99.6]
  rfaC (QNM34_22090): lipopolysaccharide heptosyltransferase RfaC [K02841; EC 2.4.99.23]
  rfaF (QNM34_22085): ADP-heptose--LPS heptosyltransferase RfaF [K02843; EC 2.4.99.24]
  QNM34_22120: glycosyltransferase family 4 protein [K02844; EC 2.4.1.-]
  rfaQ (QNM34_22115): putative lipopolysaccharide heptosyltransferase III [K02849; EC 2.4.99.25]
  QNM34_06695: penicillin-binding transpeptidase domain-containing protein [K03587; EC 3.4.16.4]
  QNM34_18990: peptidoglycan glycosyltransferase FtsI [K03587; EC 3.4.16.4]
  mtgA (QNM34_20095): monofunctional biosynthetic peptidoglycan transglycosylase [K03814; EC 2.4.99.28]
  QNM34_15090: NAD(P)/FAD-dependent oxidoreductase [K03885; EC 1.6.5.9]
  mrcB (QNM34_18620): bifunctional glycosyl transferase/transpeptidase [K05365; EC 2.4.99.28, 3.4.16.4]
  mrcA (QNM34_01205): peptidoglycan glycosyltransferase/peptidoglycan DD-transpeptidase MrcA [K05366; EC 2.4.99.28, 3.4.16.4]
  pbpC (QNM34_01130): penicillin-binding protein 1C [K05367; EC 2.4.99.28]
  mrdA (QNM34_05200): penicillin-binding protein 2 [K05515; EC 3.4.16.4]
  mrdA (QNM34_16535): peptidoglycan DD-transpeptidase MrdA [K05515; EC 3.4.16.4]
  QNM34_11560: serine hydrolase [K07258; EC 3.4.16.4]
  dacA (QNM34_16550): D-alanyl-D-alanine carboxypeptidase DacA [K07258; EC 3.4.16.4]
  dacB (QNM34_02250): serine-type D-Ala-D-Ala carboxypeptidase [K07259; EC 3.4.16.4, 3.4.21.-]
  QNM34_03985: M15 family metallopeptidase [K07260; EC 3.4.17.14]
  QNM34_09570: alpha-glucosidase [K15922; EC 3.2.1.199]
  QNM34_02375: SCP2 domain-containing protein [K24843]
  QNM34_09890: L-rhamnose mutarotase [K29028; EC 5.1.3.29]

Name of this pathway: Metabolic pathways - Rahnella bonaserana
KEGG pathway rbon01100

## Modules complete in this genome
  Valine/isoleucine biosynthesis, pyruvate => valine / 2-oxobutanoate => isoleucine (M00019)
  Serine biosynthesis, glycerate-3P => serine (M00020)
  Cysteine biosynthesis, serine => cysteine (M00021)
  Shikimate pathway, phosphoenolpyruvate + erythrose-4P => chorismate (M00022)
  Phenylalanine biosynthesis, chorismate => phenylpyruvate => phenylalanine (M00024)
  Tyrosine biosynthesis, chorismate => HPP => tyrosine (M00025)
  Tetrahydrofolate biosynthesis, GTP => THF (M00126)
  Fumarate reductase, prokaryotes (M00150)
  C10-C20 isoprenoid biosynthesis, bacteria (M00364)
  Histidine biosynthesis, PRPP => histidine (M00026)
  Ornithine biosynthesis, glutamate => ornithine (M00028)
  Thiamine biosynthesis, prokaryotes, AIR (+ DXP/tyrosine) => TMP/TPP (M00127)
  De novo purine biosynthesis, PRPP + glutamine => IMP (M00048)
  Adenine ribonucleotide biosynthesis, IMP => ADP,ATP (M00049)
  Guanine ribonucleotide biosynthesis, IMP => GDP,GTP (M00050)
  Pyrimidine ribonucleotide biosynthesis, UMP => UDP/UTP,CDP/CTP (M00052)
  Deoxyribonucleotide biosynthesis, ADP/GDP/CDP/UDP => dATP/dGTP/dCTP/dUTP (M00053)
  Methionine salvage pathway (M00034)
  beta-Oxidation, acyl-CoA synthesis (M00086)
  GABA biosynthesis, prokaryotes, putrescine => GABA (M00136)
  CMP-KDO biosynthesis, ribulose-5P => CMP-KDO (M00063)
  ADP-LDmanHep biosynthesis, sedoheptulose-7P => ADP-LDmanHep (M00064)
  Cytochrome bd ubiquinol oxidase (M00153)
  Histidine degradation, histidine => N-formiminoglutamate => glutamate (M00045)
  NADH:quinone oxidoreductase, prokaryotes (M00144)
  Succinate dehydrogenase, prokaryotes (M00149)
  Citrate cycle, first carbon oxidation, oxaloacetate => 2-oxoglutarate (M00010)
  Citrate cycle, second carbon oxidation, 2-oxoglutarate => oxaloacetate (M00011)
  Glyoxylate cycle (M00012)
  Glycolysis, core module involving three-carbon compounds (M00002)
  Gluconeogenesis, oxaloacetate => fructose-6P (M00003)
  PRPP biosynthesis, ribose-5P => PRPP (M00005)
  Glycolysis (Embden-Meyerhof pathway), glucose => pyruvate (M00001)
  Menaquinone biosynthesis, chorismate (+ polyprenyl-PP) => menaquinol (M00116)
  Ubiquinone biosynthesis, prokaryotes, chorismate (+ polyprenyl-PP) => ubiquinol (M00117)
  Glutathione biosynthesis, glutamate => glutathione (M00118)
  Pantothenate biosynthesis, valine/L-aspartate => pantothenate (M00119)
  Pentose phosphate pathway, non-oxidative phase, fructose-6P => ribose-5P (M00007)
  Citrate cycle (TCA cycle, Krebs cycle) (M00009)
  Proline biosynthesis, glutamate => proline (M00015)
  Lysine biosynthesis, succinyl-DAP pathway, aspartate => lysine (M00016)
  Methionine biosynthesis, aspartate => homoserine => methionine (M00017)
  Threonine biosynthesis, aspartate => homoserine => threonine (M00018)
  Coenzyme A biosynthesis, pantothenate => CoA (M00120)
  Heme biosynthesis, plants and bacteria, glutamate => heme (M00121)
  Biotin biosynthesis, pimeloyl-ACP/CoA => biotin (M00123)
  Pyridoxal phosphate biosynthesis, erythrose-4P => pyridoxal-P (M00124)
  C5 isoprenoid biosynthesis, non-mevalonate pathway (M00096)
  Assimilatory sulfate reduction, sulfate => H2S (M00176)
  UDP-Glc biosynthesis, Glc => UDP-Glc (M00549)
  Ascorbate degradation, ascorbate => D-xylulose-5P (M00550)
  Betaine biosynthesis, choline => betaine (M00555)
  Glycine cleavage system (M00621)
  Galactose degradation, Leloir pathway, galactose => alpha-D-glucose-1P (M00632)
  Cytochrome o ubiquinol oxidase (M00417)
  UDP-Gal biosynthesis, Gal => UDP-Gal (M00554)
  Trehalose biosynthesis, D-glucose-1P => trehalose (M00565)
  Isoleucine biosynthesis, threonine => 2-oxobutanoate => isoleucine (M00570)
  F-type ATPase, prokaryotes and chloroplasts (M00157)
  Phosphate acetyltransferase-acetate kinase pathway, acetyl-CoA => acetate (M00579)
  Leucine biosynthesis, 2-oxoisovalerate => 2-oxoisocaproate (M00432)
  Fatty acid biosynthesis, initiation (M00082)
  Fatty acid biosynthesis, elongation (M00083)
  CAM (Crassulacean acid metabolism), dark (M00168)
  Pyruvate oxidation, pyruvate => acetyl-CoA (M00307)
  beta-Oxidation (M00087)
  Phosphatidylethanolamine (PE) biosynthesis, PA => PS => PE (M00093)
  Arginine biosynthesis, ornithine => arginine (M00844)
  Siroheme biosynthesis, glutamyl-tRNA => siroheme (M00846)
  Glycogen degradation, glycogen => glucose-6P (M00855)
  Glycogen biosynthesis, glucose-1P => glycogen/starch (M00854)
  Arginine succinyltransferase pathway, arginine => glutamate (M00879)
  Lipoic acid biosynthesis, plants and bacteria, octanoyl-ACP => dihydrolipoyl-E2/H (M00881)
  Molybdenum cofactor biosynthesis, GTP => molybdenum cofactor (M00880)
  Pyrimidine deoxyribonucleotide biosynthesis, UDP => dTTP (M00938)
  Pyrimidine degradation, uracil => 3-hydroxypropanoate (M00939)
  Proline degradation, proline => glutamate (M00970)
  Guanine ribonucleotide degradation, GMP => Urate (M00959)
  UDP-GlcNAc biosynthesis, prokaryotes, Fru-6P => UDP-GlcNAc (M00909)
  Adenine ribonucleotide degradation, AMP => Urate (M00958)
  Thiamine salvage pathway, HMP/HET => TMP (M00899)
  Ubiquinone biosynthesis, O2-independent, prokaryotes, chorismate (+ polyprenyl-PP) => ubiquinol (M00989)
  UDP-MurNAc biosynthesis, Fru-6P => UDP-MurNAc (M00995)
  PreQ1 biosynthesis, GTP => 7-Aminomethyl-7-deazaguanine (M00988)
  Sulfoquinovose degradation, sulfoglycolytic Embden-Meyerhof pathway, beta-sulfoquinovose => (S)-DHPS (M01049)
  UDP-ManNAcA biosynthesis, UDP-GlcNAc => UDP-ManNAcA (M01014)
  dTDP-D-Fuc4NAc biosynthesis, Glc-1P => dTDP-D-Fuc4NAc (M01025)
  GDP-Man biosynthesis, Fru-6P => GDP-Man (M01000)
